Path2Models BMID000000142223: Zeatin biosynthesis
Organism: Streptococcus thermophilus MN-ZLW-002
1 reaction and 1 gene.
The model assigns no subsystems; reactions are grouped by the KEGG pathway of their KEGG reaction, so a group may be only a fragment of its pathway. Arrows are two-way because the pipeline did not curate directions.

- Dimethylallyl diphosphate + polynucleotide <-> diphosphate(3-) + tRNA containing 6-isopentenyladenosine in the intracellular. delta2-isopentenyl-diphosphate:tRNA isopentenyltransferase (EC 2.5.1.75, 2.5.1.8), encoded by Y1U_C1079. KEGG R01122.